Phosphatidylcholine Biosynthesis PC(18:1(9Z)/20:3(5Z,8Z,11Z)) (SMP0070172, PW071188)

Organism: Mus musculus
Category: Metabolic
Propagated by homology from PW015305

Steps:
1. PS(18:1(9Z)/20:3(5Z,8Z,11Z)) => PE(18:1(9Z)/20:3(5Z,8Z,11Z)) + Carbon dioxide; catalyst: Phosphatidylserine decarboxylase proenzyme, mitochondrial (Pisd)
2. Transport: PE(18:1(9Z)/20:3(5Z,8Z,11Z)) [Mitochondrial Inner Membrane] => PE(18:1(9Z)/20:3(5Z,8Z,11Z)) [Mitochondrial membrane]
3. Transport: PE(18:1(9Z)/20:3(5Z,8Z,11Z)) [Endoplasmic Reticulum Membrane] => PE(18:1(9Z)/20:3(5Z,8Z,11Z)) [Mitochondrial membrane]
4. PE(18:1(9Z)/20:3(5Z,8Z,11Z)) + S-Adenosylmethionine => PE-NMe(18:1(9Z)/20:3(5Z,8Z,11Z)) + S-Adenosylhomocysteine; catalyst: Phosphatidylethanolamine N-methyltransferase (Pemt)
5. PE-NMe(18:1(9Z)/20:3(5Z,8Z,11Z)) + S-Adenosylmethionine => S-Adenosylhomocysteine + PE-NMe2(18:1(9Z)/20:3(5Z,8Z,11Z)); catalyst: Phosphatidylethanolamine N-methyltransferase (Pemt); EC 2.1.1.71
6. PE-NMe2(18:1(9Z)/20:3(5Z,8Z,11Z)) + S-Adenosylmethionine => S-Adenosylhomocysteine + PC(18:1(9Z)/20:3(5Z,8Z,11Z)); catalyst: Phosphatidylethanolamine N-methyltransferase (Pemt); EC 2.1.1.71
7. Transport: PC(18:1(9Z)/20:3(5Z,8Z,11Z)) [Endoplasmic Reticulum Membrane] => PC(18:1(9Z)/20:3(5Z,8Z,11Z)) [Mitochondrial membrane]
8. Ethanolamine + Adenosine triphosphate => Adenosine diphosphate + Hydrogen Ion + O-Phosphoethanolamine; catalyst: Choline kinase alpha (Chka); EC 2.7.1.82
9. Cytidine triphosphate + O-Phosphoethanolamine => CDP-Ethanolamine + Pyrophosphate; catalyst: Ethanolamine-phosphate cytidylyltransferase (Pcyt2); EC 2.7.7.14
10. DG(18:1(9Z)/20:3(5Z,8Z,11Z)/0:0) + CDP-Ethanolamine => Cytidine monophosphate + PE(18:1(9Z)/20:3(5Z,8Z,11Z)); catalyst: Choline/ethanolaminephosphotransferase 1 (Cept1)
11. Choline + Adenosine triphosphate => Adenosine diphosphate + Phosphorylcholine; catalyst: Choline kinase alpha (Chka)
12. Cytidine triphosphate + Phosphorylcholine => CDP-Choline + Pyrophosphate; catalyst: Choline-phosphate cytidylyltransferase A (Pcyt1a); EC 2.7.7.15
13. DG(18:1(9Z)/20:3(5Z,8Z,11Z)/0:0) + CDP-Choline => Cytidine monophosphate + Hydrogen Ion + PC(18:1(9Z)/20:3(5Z,8Z,11Z)); catalyst: Choline/ethanolaminephosphotransferase 1 (Cept1)

Proteins:
Choline-phosphate cytidylyltransferase A (Pcyt1a, P49586); Ethanolamine-phosphate cytidylyltransferase (Pcyt2, Q922E4); Choline kinase alpha (Chka, O54804); Choline/ethanolaminephosphotransferase 1 (Cept1, Q8BGS7); Phosphatidylethanolamine N-methyltransferase (Pemt, Q61907); Phosphatidylserine decarboxylase proenzyme, mitochondrial (Pisd, Q8BSF4)

Metabolites:
Adenosine diphosphate; Adenosine triphosphate; CDP-Choline; CDP-Ethanolamine; Carbon dioxide; Choline; Cytidine monophosphate; Cytidine triphosphate; DG(18:1(9Z)/20:3(5Z,8Z,11Z)/0:0); Ethanolamine; Hydrogen Ion; O-Phosphoethanolamine; PC(18:1(9Z)/20:3(5Z,8Z,11Z)); PE(18:1(9Z)/20:3(5Z,8Z,11Z)); PE-NMe(18:1(9Z)/20:3(5Z,8Z,11Z)); PE-NMe2(18:1(9Z)/20:3(5Z,8Z,11Z)); PS(18:1(9Z)/20:3(5Z,8Z,11Z)); Phosphorylcholine; Pyrophosphate; S-Adenosylhomocysteine; S-Adenosylmethionine

Summary:
Phosphatidylcholines (PC) are a class of phospholipids that incorporate a phosphocholine headgroup into a diacylglycerol backbone. They are the most abundant phospholipid in eukaryotic cell membranes and has both structural and signalling roles. In eukaryotes, there exist two phosphatidylcholine biosynthesis pathways: the Kennedy pathway and the methylation pathway. The Kennedy pathway begins with the direct phosphorylation of free choline into phosphocholine followed by conversion into CDP-choline and subsequently phosphatidylcholine. It is the major synthesis route in animals. The methylation pathway involves the 3 successive methylations of phosphatidylethanolamine to form phosphatidylcholine. The first reaction of the Kennedy pathway involves the cytosol-localized enzyme choline/ethanolamine kinase catalyzing the conversion of choline into phosphocholine. Second, choline-phosphate cytidylyltransferase, localized to the endoplasmic reticulum membrane, catalyzes the conversion of phosphocholine to CDP-choline. Last, choline/ethanolaminephosphotransferase catalyzes phosphatidylcholine biosynthesis from CDP-choline. It requires either magnesium or manganese ions as cofactors. A parallel Kennedy pathway forms phosphatidylethanolamine from ethanolamine - the only difference being a different enzyme, ethanolamine-phosphate cytidylyltransferase, catalyzing the second step. Phosphatidylethanolamine is also synthesized from phosphatidylserine in the mitochondrial membrane by phosphatidylserine decarboxylase. Phosphatidylethanolamine funnels into the methylation pathway in which phosphatidylethanolamine N-methyltransferase (PEMT) then catalyzes three sequential N-methylation steps to convert phosphatidylethanolamine to phosphatidylcholine. PEMT uses S-adenosyl-L-methionine as a methyl donor.